lysine synthesis in an organism or community that the file does not name
Subsystem of Model Exported from COBRA Toolbox (emilpaulitz/PCM), a genome-scale metabolic model of an organism or community that the file does not name. It holds 3 reactions and 5 genes.

1. Tetrahydrodipicolinate synthase (DHDPS_h), EC 4.3.3.7
   Pyruvate + Aspartate 4-semialdehyde -> H2O, water + H+, proton + (2S,4S)-4-Hydroxy-2,3,4,5-tetrahydrodipicolinate  (chloroplast)

2. DAP aminotransferase (DAPAT_h), EC 2.6.1.83
   H2O, water + Glutamate + H+, proton + 2,3,4,5-Tetrahydrodipicolinate -> alpha-Ketoglutarate, 2-Oxoglutarate + Diaminopimelate  (chloroplast)
   Genes: HHK36_002233 or lcl_JABCRI010000002.1_prot_KAF8410838.1_1009

3. DAP decarboxylase (DAPDC_h), EC 4.1.1.20
   H+, proton + meso-Diaminopimelate -> CO2, carbon dioxide + Lysine  (chloroplast)
   Genes: HHK36_003094 or HHK36_010171 or lcl_JABCRI010000006.1_prot_KAF8405270.1_1267

Genes: HHK36_002233, lcl_JABCRI010000002.1_prot_KAF8410838.1_1009, HHK36_003094, HHK36_010171, lcl_JABCRI010000006.1_prot_KAF8405270.1_1267